Biosynthesis of nucleotide sugars - Thermosipho melanesiensis
KEGG pathway tme01250
Organism: Thermosipho melanesiensis (Prokaryotes > Bacteria > Thermotogota > Thermosipho)
Derived from the reference map by orthology, which does not show that the pathway is active here.
Class: Pathway map

[UDP-MurNAc biosynthesis, Fru-6P => UDP-MurNAc (module M00995, complete in this genome)]
1. D-Fructose 6-phosphate => D-Glucosamine 6-phosphate. L-Glutamine + D-Fructose 6-phosphate <=> L-Glutamate + D-Glucosamine 6-phosphate (R00768, EC 2.6.1.16). Catalysed by glutamine---fructose-6-phosphate transaminase (isomerizing): Tmel_0471, Tmel_0693.
2. D-Glucosamine 6-phosphate => alpha-D-Glucosamine 1-phosphate. alpha-D-Glucosamine 1-phosphate <=> D-Glucosamine 6-phosphate (R02060, EC 5.4.2.10). Catalysed by phosphoglucosamine mutase: Tmel_1419.
3. alpha-D-Glucosamine 1-phosphate => N-Acetyl-alpha-D-glucosamine 1-phosphate. Acetyl-CoA + alpha-D-Glucosamine 1-phosphate <=> CoA + N-Acetyl-alpha-D-glucosamine 1-phosphate (R05332, EC 2.3.1.157). Catalysed by bifunctional UDP-N-acetylglucosamine pyrophosphorylase / glucosamine-1-phosphate N-acetyltransferase: Tmel_0160.
4. N-Acetyl-alpha-D-glucosamine 1-phosphate => UDP-N-acetyl-alpha-D-glucosamine. UTP + N-Acetyl-alpha-D-glucosamine 1-phosphate <=> Diphosphate + UDP-N-acetyl-alpha-D-glucosamine (R00416, EC 2.7.7.23). Catalysed by bifunctional UDP-N-acetylglucosamine pyrophosphorylase / glucosamine-1-phosphate N-acetyltransferase: Tmel_0160.
5. UDP-N-acetyl-alpha-D-glucosamine => UDP-N-acetyl-3-(1-carboxyvinyl)-D-glucosamine. Phosphoenolpyruvate + UDP-N-acetyl-alpha-D-glucosamine <=> UDP-N-acetyl-3-(1-carboxyvinyl)-D-glucosamine + Orthophosphate (R00660, EC 2.5.1.7). Catalysed by UDP-N-acetylglucosamine 1-carboxyvinyltransferase: Tmel_1285.
6. UDP-N-acetyl-3-(1-carboxyvinyl)-D-glucosamine => UDP-N-acetylmuramate. UDP-N-acetylmuramate + NAD+ <=> UDP-N-acetyl-3-(1-carboxyvinyl)-D-glucosamine + NADH + H+ (R03191, EC 1.3.1.98). Catalysed by UDP-N-acetylmuramate dehydrogenase: Tmel_1529. Alternatively: UDP-N-acetylmuramate + NADP+ <=> UDP-N-acetyl-3-(1-carboxyvinyl)-D-glucosamine + NADPH + H+ (R03192, EC 1.3.1.98). Catalysed by UDP-N-acetylmuramate dehydrogenase: Tmel_1529.

[dTDP-L-Rha biosynthesis, Glc-1P => dTDP-L-Rha (module M00793, complete in this genome)]
1. D-Glucose 1-phosphate => dTDP-glucose. dTTP + D-Glucose 1-phosphate <=> Diphosphate + dTDP-glucose (R02328, EC 2.7.7.24). Catalysed by glucose-1-phosphate thymidylyltransferase: Tmel_0511, Tmel_0747, Tmel_1069.
2. dTDP-glucose => dTDP-4-oxo-6-deoxy-D-glucose. dTDP-glucose <=> dTDP-4-oxo-6-deoxy-D-glucose + H2O (R06513, EC 4.2.1.46). Catalysed by dTDP-glucose 4,6-dehydratase: Tmel_0512, Tmel_1072.
3. dTDP-4-oxo-6-deoxy-D-glucose <=> dTDP-4-dehydro-beta-L-rhamnose (R06514, EC 5.1.3.13). Catalysed by dTDP-4-dehydrorhamnose 3,5-epimerase: Tmel_1070.
4. dTDP-4-dehydro-beta-L-rhamnose => dTDP-L-rhamnose. dTDP-L-rhamnose + NADP+ <=> dTDP-4-dehydro-beta-L-rhamnose + NADPH + H+ (R02777, EC 1.1.1.133). Catalysed by dTDP-4-dehydrorhamnose reductase: Tmel_1071.

[GDP-Man biosynthesis, Fru-6P => GDP-Man (module M01000, complete in this genome)]
1. D-Fructose 6-phosphate <=> D-Mannose 6-phosphate. D-Mannose 6-phosphate <=> D-Fructose 6-phosphate (R00772, EC 5.3.1.8). Catalysed by mannose-6-phosphate isomerase: Tmel_1535.
2. D-Mannose 6-phosphate <=> D-Mannose 1-phosphate (R01818, EC 5.4.2.8). Catalysed by phosphomannomutase: Tmel_0573.
3. D-Mannose 1-phosphate => GDP-mannose. GTP + D-Mannose 1-phosphate <=> Diphosphate + GDP-mannose (R00885, EC 2.7.7.13). Catalysed by mannose-1-phosphate guanylyltransferase: Tmel_0653.

[UDP-Gal biosynthesis, Gal => UDP-Gal (module M00554, complete in this genome)]
1. alpha-D-Galactose => alpha-D-Galactose 1-phosphate. ATP + alpha-D-Galactose <=> ADP + alpha-D-Galactose 1-phosphate (R01092, EC 2.7.1.6). Catalysed by galactokinase: Tmel_0425.
2. alpha-D-Galactose 1-phosphate => UDP-alpha-D-galactose. UDP-glucose + alpha-D-Galactose 1-phosphate <=> D-Glucose 1-phosphate + UDP-alpha-D-galactose (R00955, EC 2.7.7.12). Catalysed by UDPglucose--hexose-1-phosphate uridylyltransferase: Tmel_0076, Tmel_0424.

[UDP-ManNAc3NAcA biosynthesis, UDP-GlcNAc => UDP-ManNAc3NAcA (module M01035, partly present)]
1. UDP-N-acetyl-alpha-D-glucosamine => UDP-N-acetyl-2-amino-2-deoxy-D-glucuronate. UDP-N-acetyl-alpha-D-glucosamine + 2 NAD+ + H2O <=> UDP-N-acetyl-2-amino-2-deoxy-D-glucuronate + 2 NADH + 2 H+ (R00421, EC 1.1.1.136). Catalysed by UDP-N-acetyl-D-glucosamine dehydrogenase: Tmel_1339.
2. UDP-N-acetyl-2-amino-2-deoxy-D-glucuronate => UDP-2-acetamido-2-deoxy-alpha-D-ribo-hex-3-uluronate. UDP-N-acetyl-2-amino-2-deoxy-D-glucuronate + NAD+ <=> UDP-2-acetamido-2-deoxy-alpha-D-ribo-hex-3-uluronate + NADH + H+ (R10140, EC 1.1.1.335). Catalysed by UDP-N-acetyl-2-amino-2-deoxyglucuronate dehydrogenase: Tmel_1052.
3. UDP-2-acetamido-2-deoxy-alpha-D-ribo-hex-3-uluronate => UDP-2-acetamido-3-amino-2,3-dideoxy-alpha-D-glucuronate. Reaction R10141. No gene is listed for this step.
4. UDP-2-acetamido-3-amino-2,3-dideoxy-alpha-D-glucuronate => UDP-2,3-diacetamido-2,3-dideoxy-alpha-D-glucuronate. Reaction R10100. No gene is listed for this step.
5. UDP-2,3-diacetamido-2,3-dideoxy-alpha-D-glucuronate <=> UDP-2,3-diacetamido-2,3-dideoxy-alpha-D-mannuronate (R09600, EC 5.1.3.23). Catalysed by UDP-GlcNAc3NAcA epimerase: Tmel_0366.

[UDP-Glc biosynthesis, Glc => UDP-Glc (module M00549, partly present)]
1. alpha-D-Glucose => alpha-D-Glucose 6-phosphate. ATP + alpha-D-Glucose <=> ADP + alpha-D-Glucose 6-phosphate (R01786, EC 2.7.1.2). Catalysed by glucokinase: Tmel_1141.
2. alpha-D-Glucose 6-phosphate => D-Glucose 1-phosphate. D-Glucose 1-phosphate <=> alpha-D-Glucose 6-phosphate (R00959, EC 5.4.2.2). Catalysed by phosphoglucomutase: Tmel_0757.
3. D-Glucose 1-phosphate => UDP-glucose. Reaction R00289. No gene is listed for this step.

[Further reactions]
- GDP-4-dehydro-6-deoxy-D-mannose => GDP-4-amino-4,6-dideoxy-alpha-D-mannose. GDP-4-amino-4,6-dideoxy-alpha-D-mannose + 2-Oxoglutarate <=> GDP-4-dehydro-6-deoxy-D-mannose + L-Glutamate (R10460, EC 2.6.1.102). Catalysed by perosamine synthetase: Tmel_1881.
- dTDP-4-oxo-6-deoxy-D-glucose => dTDP-4-amino-4,6-dideoxy-D-galactose. dTDP-4-amino-4,6-dideoxy-D-galactose + 2-Oxoglutarate <=> dTDP-4-oxo-6-deoxy-D-glucose + L-Glutamate (R04438, EC 2.6.1.59). Catalysed by dTDP-4-amino-4,6-dideoxygalactose transaminase: Tmel_0509.
- UDP-glucose => UDP-glucuronate. UDP-glucose + H2O + 2 NAD+ <=> UDP-glucuronate + 2 NADH + 2 H+ (R00286, EC 1.1.1.22). Catalysed by UDPglucose 6-dehydrogenase: Tmel_1067.
- UDP-N-acetyl-alpha-D-glucosamine <=> UDP-N-acetyl-D-mannosamine (R00420, EC 5.1.3.14). Catalysed by UDP-N-acetylglucosamine 2-epimerase (non-hydrolysing): Tmel_0815.
- UDP-glucose <=> UDP-alpha-D-galactose (R00291, EC 5.1.3.2). Catalysed by UDP-glucose 4-epimerase: Tmel_0155, Tmel_0418, Tmel_1081.
- D-Glucose 1-phosphate => ADP-glucose. ATP + D-Glucose 1-phosphate <=> Diphosphate + ADP-glucose (R00948, EC 2.7.7.27). Catalysed by glucose-1-phosphate adenylyltransferase: Tmel_0241, Tmel_0242.
- alpha-D-Glucose 6-phosphate <=> D-Fructose 6-phosphate (R13199, EC 5.3.1.9). Catalysed by glucose-6-phosphate isomerase: Tmel_1843.
- D-Fructose => D-Fructose 6-phosphate. ATP + D-Fructose <=> ADP + D-Fructose 6-phosphate (R00760, EC 2.7.1.4). Catalysed by fructokinase: Tmel_0534.

[Modules complete in this genome]
- UDP-Gal biosynthesis, Gal => UDP-Gal (M00554)
- dTDP-L-Rha biosynthesis, Glc-1P => dTDP-L-Rha (M00793)
- UDP-GlcNAc biosynthesis, prokaryotes, Fru-6P => UDP-GlcNAc (M00909)
- UDP-MurNAc biosynthesis, Fru-6P => UDP-MurNAc (M00995)
- GDP-Man biosynthesis, Fru-6P => GDP-Man (M01000)
